Xenobiotics metabolism in Escherichia coli 1827 70
Subsystem of AGORA2 Escherichia coli 1827 70, a genome-scale metabolic model of Escherichia coli 1827 70, version 2.01. It holds 34 reactions and 38 genes.

1. 2-Aryl-2-methylmalonate carboxy-lyase
   2-Aryl-2-methylmalonate + H+ <-> 2-Arylpropionate + CO2  (cytosol)
   Genes: EC182770_RS20245 or WP_001283502.1

2. alcophosphamide:NAD+ oxidoreductase
   Aldophosphamide + H+ + NADH <-> Alcophosphamide + NAD+  (cytosol)
   Genes: EC182770_RS12095 or WP_001362455.1 or WP_001058802.1 or EC182770_RS13675 or WP_000645192.1 or EC182770_RS09945 or EC182770_RS11110 or EC182770_RS04620 or EC182770_RS23050

3. 2-carboxybenzaldehyde dehydrogenase
   H2O + NAD+ + o-Formylbenzoic acid <-> 2 H+ + NADH + Phthalate  (cytosol)
   Genes: WP_000799956.1 or EC182770_RS14570

4. Cyclohexylamine:oxygen oxidoreductase (deaminating)
   Cyclohexylamine + H2O + O2 -> Cyclohexanone + Hydrogen peroxide + Ammonium  (cytosol)
   Genes: EC182770_RS19230 or WP_001094488.1

5. (1-Hydroxycyclohexan-1-yl)acetyl-CoA cyclohexanone-lyase
   (1-Hydroxycyclohexan-1-yl)acetyl-CoA <-> Acetyl-CoA + Cyclohexanone + H+  (cytosol)
   Genes: WP_001013499.1 or EC182770_RS04755

6. cis-3-Chloro-2-propene-1-ol:NAD+ oxidoreductase
   cis-3-Chloro-2-propene-1-ol + NAD+ <-> cis-3-Chloroallyl aldehyde + H+ + NADH  (cytosol)
   Genes: EC182770_RS23050 or EC182770_RS04620 or EC182770_RS11110 or EC182770_RS09945 or WP_000645192.1 or EC182770_RS13675 or WP_001058802.1 or WP_001362455.1 or EC182770_RS12095

7. Cephalosporin-C acetylhdrolase
   Cephalosporin C + H2O <-> Acetate + Deacetylcephalosporin C + H+  (cytosol)
   Genes: WP_001336442.1

8. Malonyl-CoA:3,4-dichloroaniline N-malonyltransferase
   3,4-Dichloroaniline + Malonyl-CoA <-> N-(3,4-Dichlorophenyl)-malonamate + CoA  (cytosol)
   Genes: EC182770_RS11030 or WP_000187896.1

9. Dichloromethane chloride-lyase (chloride-hydrolysing)
   Dichloromethane + H2O <-> 2 Hydrochloric Acid + formaldehyde  (cytosol)
   Genes: EC182770_RS12495 or EC182770_RS16635 or WP_000281680.1

10. formaldehyde:NAD+ oxidoreductase (mycothiol-formylating)
   formaldehyde + Mycothiol + NAD+ <-> H+ + NADH + S-Formylmycothiol  (cytosol)
   Genes: WP_000799956.1 or EC182770_RS14570

11. 5,6-dihydro-5-fluorouracil amidohydrolase
   5,6-Dihydro-5-fluorouracil + H2O <-> alpha-Fluoro-beta-ureidopropionic acid + H+  (cytosol)
   Genes: EC182770_RS23650

12. 5-deoxy-5-fluorocytidine aminohydrolase
   5-Deoxy-5-fluorocytidine + H2O + H+ <-> 5-Deoxy-5-fluorouridine + Ammonium  (cytosol)
   Genes: EC182770_RS05660

13. ATP:5-fluorodeoxyuridine 5-phosphotransferase
   5-Fluorodeoxyuridine + ATP <-> 5-Fluorodeoxyuridine monophosphate + ADP  (cytosol)
   Genes: WP_001173676.1

14. ATP:5-fluorouridine 5-phosphotransferase
   5-Fluorouridine + ATP <-> 5-Fluorouridine monophosphate + ADP  (cytosol)
   Genes: WP_000808374.1 or EC182770_RS18185

15. 5-fluorouridine monophosphate:diphosphate phospho-alpha-D-ribosyl-transferase
   5-Fluorouracil + H+ + 5-Phospho-alpha-D-ribose 1-diphosphate <-> 5-Fluorouridine monophosphate + Diphosphate  (cytosol)
   Genes: EC182770_RS20495 or WP_000334220.1

16. ATP:guanidinoethyyl-methyl-phosphate phosphotransferase
   ATP + Guanidinoethyl methyl phosphate <-> ADP + H+ + N-Phosphoguanidinoethyl methyl phosphate  (cytosol)
   Genes: EC182770_RS19630

17. 4-Hydroxybenzoylformate carboxy-lyase
   4-Hydroxybenzoylformate + H+ <-> 4-Hydroxybenzaldehyde (iJN746) + CO2  (cytosol)
   Genes: EC182770_RS01615

18. Trichloroethanol:NAD+ Oxidoreductase, EC 1.1.1.1
   Chloral Hydrate + H+ + NADH -> Trichloroethanol + H2O + NAD+  (cytosol)
   Genes: EC182770_RS12095 or WP_001362455.1 or WP_001058802.1 or EC182770_RS13675 or WP_000645192.1 or EC182770_RS09945 or EC182770_RS11110 or EC182770_RS04620 or EC182770_RS23050

19. 4-Hydroxymethylsalicylaldehyde: NAD+ Oxidoreductase
   2-Hydroxy-4-hydroxymethyl-benzaldehyde + H2O + NAD+ <-> 4-Hydroxymethylsalicylate + 2 H+ + NADH  (cytosol)
   Genes: EC182770_RS14570 or WP_000799956.1

20. 1-Hydroxy-2-naphthaldehyde: NAD+ Oxidoreductase
   1-Hydroxy-2-naphthaldehyde + H2O + NAD+ <-> 1-Hydroxy-2-naphthoate + 2 H+ + NADH  (cytosol)
   Genes: EC182770_RS14570 or WP_000799956.1

21. 2-hydroxy-6-oxocyclohexane-1-carbonyl-CoA hydrolase (decyclizing)
   6-Oxo-2-hydroxycyclohexane-1-carboxyl-CoA + H2O <-> 3-Hydroxypimelyl-CoA + H+  (cytosol)
   Genes: EC182770_RS21330 or EC182770_RS04770

22. 4-hydroxy-5-phenyltetrahydro-1,3-oxazin-2-one:NAD+ oxidoreductase
   4-Hydroxy-5-phenyltetrahydro-1,3-oxazin-2-one + NAD+ <-> 5-Phenyl-1,3-oxazinane-2,4-dione + H+ + NADH  (cytosol)
   Genes: WP_001362455.1 or EC182770_RS12095 or WP_000645192.1 or EC182770_RS13675 or WP_001058802.1 or EC182770_RS09945 or EC182770_RS23050 or EC182770_RS04620 or EC182770_RS11110

23. 3-Isopropylbut-3-enoyl-CoA thioesterase
   3-Isopropylbut-3-enoyl-CoA + H2O <-> 3-Isopropylbut-3-enoic acid + CoA + 2 H+  (cytosol)
   Genes: EC182770_RS21330 or EC182770_RS04770

24. 2-Ketocyclohexane-1-carboxyl-CoA Hydrolase
   2-Oxocyclohexane-1-carbonyl-CoA + H2O <-> 2 H+ + Pimeloyl-CoA  (cytosol)
   Genes: EC182770_RS04770 or EC182770_RS21330

25. ATP:5-methyldeoxycytidine-5-phosphate phosphotransferase
   ATP + Deoxy-5-methylcytidylate <-> 5-Methyldeoxycytidine diphosphate + ADP  (cytosol)
   Genes: WP_000224573.1

26. 3-Methylsalicylaldehyde: NAD+ Oxidoreductase
   H2O + 2-Hydroxy-3-methylbenzaldehyde + NAD+ <-> 3-Methylsalicylate + 2 H+ + NADH  (cytosol)
   Genes: EC182770_RS14570 or WP_000799956.1

27. 1-Naphthaldehyde: NAD+ Oxidoreductase
   1-Naphthaldehyde + H2O + NAD+ <-> alpha-Naphthoic acid + 2 H+ + NADH  (cytosol)
   Genes: EC182770_RS14570 or WP_000799956.1

28. 2-Naphthaldehyde: NAD+ Oxidoreductase
   2-Naphthaldehyde + H2O + NAD+ <-> beta-Naphthoic acid + 2 H+ + NADH  (cytosol)
   Genes: EC182770_RS14570 or WP_000799956.1

29. Penicillin hydrolase
   H2O + Penicillin <-> H+ + Penicilloic acid  (cytosol)
   Genes: EC182770_RS23650

30. Penicillin G Hydrolase
   H2O + Penicillin G -> Benzylpenicilloic acid + H+  (cytosol)
   Genes: EC182770_RS23650

31. 2-phenyl-1,3-propanediol monocarbamate:NAD+ oxidoreductase
   2-Phenyl-1,3-propanediol monocarbamate + NAD+ <-> 3-Carbamoyl-2-phenylpropionaldehyde + H+ + NADH  (cytosol)
   Genes: EC182770_RS09945 or EC182770_RS23050 or EC182770_RS04620 or EC182770_RS11110 or WP_001362455.1 or EC182770_RS12095 or WP_000645192.1 or WP_001058802.1 or EC182770_RS13675

32. trans-3-Chloro-2-propene-1-ol:NAD+ oxidoreductase
   NAD+ + trans-3-Chloro-2-propene-1-ol <-> H+ + NADH + trans-3-Chloroallyl aldehyde  (cytosol)
   Genes: EC182770_RS23050 or EC182770_RS11110 or EC182770_RS04620 or EC182770_RS09945 or WP_000645192.1 or EC182770_RS13675 or WP_001058802.1 or WP_001362455.1 or EC182770_RS12095

33. 6-thioinosine 5-monophosphate:NAD+ oxidoreductase
   6-Thioinosine 5-monophosphate + H2O + NAD+ <-> 6-Thioxanthine 5-monophosphate + H+ + NADH  (cytosol)
   Genes: WP_001299507.1

34. ATP:viomycin O-phosphotransferase
   ATP + Viomycin <-> ADP + H+ + O-Phosphoviomycin  (cytosol)
   Genes: WP_000002907.1 or EC182770_RS24285